pyrimidine ribonucleosides salvage I in Serinicoccus marinus
Subsystem of Serinicoccus-marinus (paromita98/RECONSTRUCTION-OF-GENOME-SCALE-METABOLIC-MODEL), a genome-scale metabolic model of Serinicoccus marinus. It holds 3 reactions.

1. Cytidine aminohydrolase (rxn01368_c0), EC 3.5.4.5, 3.5.4.14
   H2O + H+ + Cytidine -> NH3 + Uridine  (cytosol)

2. Deoxycytidine aminohydrolase (rxn01800_c0), EC 3.5.4.5, 3.5.4.14
   H2O + H+ + Deoxycytidine -> NH3 + Deoxyuridine  (cytosol)

3. 5'-deoxy-5-fluorocytidine aminohydrolase (rxn11749_c0), EC 3.5.4.5, 3.5.4.14
   H2O + H+ + 5'-Deoxy-5-fluorocytidine -> NH3 + Doxifluridine  (cytosol)